Other Amino Acid Metabolism in an organism or community that the file does not name
Subsystem of SRR9274838.asm1 (Gibbons-Lab/2021_microbiome_course_data), a genome-scale metabolic model of an organism or community that the file does not name. It holds 3 reactions and 2 genes.
The model file names no subsystems; reactions are grouped by the subsystem or pathway that their identifiers have in BiGG, VMH, KEGG or MetaCyc, so a group may be only a fragment of its pathway.

- Acetamide + H2O => Acetate + Ammonium in the cytosol. Amidase (EC 3.5.1.4), encoded by k141_273_84.
- Choline + NAD+ => Betaine aldehyde + H+ + NADH in the cytosol. Choline dehydrogenase (EC 1.1.1.1), encoded by k141_69_69.
- H+ + Ammonium hydroxide <=> H2O + Ammonium in the cytosol. NH4OH dissociation, no gene assigned.

Genes: k141_273_84, k141_69_69